One subsystem of SRR9219963.asm1 (Gibbons-Lab/2021_microbiome_course_data), a genome-scale metabolic model of an organism or community that the file does not name: 26 reactions and 41 genes.
The model file names no subsystems; reactions are grouped by the subsystem or pathway that their identifiers have in BiGG, VMH, KEGG or MetaCyc, so a group may be only a fragment of its pathway.

1. 6-phospho-beta-glucosidase, EC 3.2.1.86
   H2O + Salicin 6-phosphate <-> 2-(Hydroxymethyl)phenol + D-Glucose 6-phosphate  (cytosol)
   Genes: k141_14_15

2. Glucose-6-phosphate phosphatase, EC 3.1.3.58, 3.1.3.9
   D-Glucose 6-phosphate + H2O -> D-Glucose + Phosphate  (cytosol)
   Genes: k141_168_47 or k141_194_78

3. Aldose 1-epimerase (glucose)
   D-Glucose (glc__bD_c) <-> D-Glucose (glc__D_c)  (cytosol)
   Genes: k141_205_5

4. GalMr_2
   Alpha D-glucose <-> D-Glucose  (cytosol)
   Genes: k141_105_42

5. Hexokinase (D-glucose:ATP), EC 2.7.1.1, 2.7.1.2
   ATP + D-Glucose -> ADP + D-Glucose 6-phosphate + H+  (cytosol)
   Genes: k141_118_2 or k141_39_6

6. Glucose-6-phosphate isomerase, EC 5.3.1.9
   D-Glucose 6-phosphate <-> D-Fructose 6-phosphate  (cytosol)
   Genes: k141_170_1

7. Glucose 6 phosphate isomerase, EC 5.3.1.9
   Beta D glucose 6 phosphate <-> D-Fructose 6-phosphate  (cytosol)
   Genes: k141_170_1

8. Phosphofructokinase, EC 2.7.1.11
   ATP + D-Fructose 6-phosphate -> ADP + D-Fructose 1,6-bisphosphate + H+  (cytosol)
   Genes: k141_180_16

9. Fructose-bisphosphate aldolase, EC 4.1.2.13
   D-Fructose 1,6-bisphosphate <-> Dihydroxyacetone phosphate + Glyceraldehyde 3-phosphate  (cytosol)
   Genes: k141_217_28 or k141_32_6 or k141_71_10

10. Triose-phosphate isomerase, EC 5.3.1.1
   Dihydroxyacetone phosphate <-> Glyceraldehyde 3-phosphate  (cytosol)
   Genes: k141_80_11 or k141_80_12

11. Glyceraldehyde-3-phosphate dehydrogenase, EC 1.2.1.12, 1.2.1.59
   Glyceraldehyde 3-phosphate + NAD+ + Phosphate <-> 3-Phospho-D-glyceroyl phosphate + H+ + NADH  (cytosol)
   Genes: k141_195_64 or k141_80_13

12. Glyceraldehyde-3-phosphate dehydrogenase (NAD(P)+) (phosphorylating), EC 1.2.1.13, 1.2.1.59
   3-Phospho-D-glyceroyl phosphate + H+ + NADPH -> Glyceraldehyde 3-phosphate + NADP+ + Phosphate  (cytosol)
   Genes: k141_80_13

13. Phosphoglycerate kinase, EC 2.7.2.3
   3-Phospho-D-glycerate + ATP <-> 3-Phospho-D-glyceroyl phosphate + ADP  (cytosol)
   Genes: k141_80_12

14. Fructose-bisphosphatase, EC 3.1.3.11
   D-Fructose 1,6-bisphosphate + H2O -> D-Fructose 6-phosphate + Phosphate  (cytosol)
   Genes: k141_10_50 or k141_152_1 or k141_152_15

15. Glucose-6-phosphateisomerase,glycosome
   Alpha-D-glucose 6 phosphate <-> D-Fructose 6-phosphate  (cytosol)
   Genes: k141_170_1

16. Alcohol dehydrogenase (ethanol, NADP), EC 1.1.1.1, 1.1.1.184, 1.1.1.2, 1.1.1.21, 1.1.1.71
   Ethanol + NADP+ <-> Acetaldehyde + H+ + NADPH  (cytosol)
   Genes: k141_105_117 or k141_38_18 or k141_44_25

17. Enolase, EC 4.2.1.11
   D-Glycerate 2-phosphate <-> H2O + Phosphoenolpyruvate  (cytosol)
   Genes: k141_80_10

18. Pyruvate kinase, EC 2.7.1.40
   ADP + H+ + Phosphoenolpyruvate -> ATP + Pyruvate  (cytosol)
   Genes: k141_128_42 or k141_180_17

19. L-lactate dehydrogenase, EC 1.1.1.27
   L-Lactate + NAD+ <-> H+ + NADH + Pyruvate  (cytosol)
   Genes: k141_103_13 or k141_162_24 or k141_194_56 or (k141_103_13 and k141_162_24)

20. Pyruvate dehydrogenase, EC 1.2.1.51, 1.2.4.1, 1.8.1.4, 2.3.1.12
   CoA + NAD+ + Pyruvate -> Acetyl-CoA + CO2 + NADH  (cytosol)
   Genes: k141_10_54 or k141_10_56 or (k141_10_53 and k141_10_54) or (k141_10_54 and k141_10_55) or (k141_10_53 and k141_10_54 and k141_10_55) or (k141_10_53 and k141_10_55 and k141_10_56) or (k141_10_53 and k141_10_54 and k141_10_55 and k141_10_56)

21. Pyruvate-ferredoxin oxidoreductase, EC 1.2.7.1, 1.2.7.11
   CoA + 2 Oxidized ferredoxin + Pyruvate -> Acetyl-CoA + CO2 + 2 Reduced ferredoxin + H+  (cytosol)
   Genes: k141_40_27

22. Glucose-1-phosphatase, EC 3.1.3.10
   D-Glucose 1-phosphate + H2O -> D-Glucose + Phosphate  (cytosol)
   Genes: k141_152_1

23. Glycine-cleavage complex, EC 1.8.1.4
   Dihydrolipolprotein H2S2X + NAD+ -> H+ + Lipoylprotein S2X + NADH  (cytosol)
   Genes: k141_10_53 or (k141_104_72 and k141_10_53) or (k141_105_16 and k141_10_53)

24. Glucose-1-phosphate adenylyltransferase, EC 2.7.7.27
   ATP + D-Glucose 1-phosphate + H+ -> ADPglucose + Diphosphate  (cytosol)
   Genes: k141_39_35

25. Phosphoglucomutase, EC 5.4.2.2, 5.4.2.5
   D-Glucose 1-phosphate <-> Alpha-D-glucose 6 phosphate  (cytosol)
   Genes: k141_39_60 or k141_6_4

26. Phosphoglycerate mutase, EC 5.4.2.1, 5.4.2.11, 5.4.2.12
   D-Glycerate 2-phosphate <-> 3-Phospho-D-glycerate  (cytosol)
   Genes: k141_10_25 or k141_117_6 or k141_217_16

Subsystem: Glycolysis / Gluconeogenesis